One subsystem of Model Exported from COBRA Toolbox (emilpaulitz/PCM), a genome-scale metabolic model of an organism or community that the file does not name: 5 reactions and 4 genes.

1. GTP 7,8-8,9-dihydrolase (diphosphate-forming), EC 3.5.4.25
   4 H2O, water + Guanosine triphosphate <=> 2 Orthophosphate + Formate + H+, proton + 2,5-Diamino-6-(5-phospho-D-ribosylamino)pyrimidin-4(3H)-one  (chloroplast)
   Genes: ATTsu_0_5G62990
   Rhea 23704, 23705; KEGG R00425; MetaNetX MNXR198475

2. 5-amino-6-(5-phospho-D-ribitylamino)uracil phosphohydrolase, EC 3.1.3.104
   H2O, water + 5-Amino-6-(5'-phospho-D-ribitylamino)uracil <=> Orthophosphate + 2 H+, proton + 5-Amino-6-(1-D-ribitylamino)uracil  (chloroplast)
   Genes: ATTsu_0_4G18850
   Rhea 25197, 25198; KEGG R07280; MetaNetX MNXR198898

3. diaminohydroxyphosphoribosylaminopyrimidine deaminase; 3.5.4.26
   H2O, water + H+, proton + 2,5-Diamino-6-(5-phospho-D-ribosylamino)pyrimidin-4(3H)-one => Ammonia + 5-Amino-6-(5'-phosphoribosylamino)uracil  (chloroplast)
   Genes: ATTsu_0_4G28170
   Rhea 21868, 21869; KEGG R03459; MetaNetX MNXR198551

4. aminodioxyphosphoribosylaminopyrimidine reductase; 1.1.1.193
   NADPH + H+, proton + 5-Amino-6-(5'-phosphoribosylamino)uracil => NADP+ + 5-Amino-6-(5'-phospho-D-ribitylamino)uracil  (chloroplast)
   Genes: ATTsu_0_4G28170
   Rhea 17845, 17846; KEGG R03458; MetaNetX MNXR198874

5. riboflavin synthase; 2.5.1.9
   2 6,7-Dimethyl-8-(D-ribityl)lumazine => 5-Amino-6-(1-D-ribitylamino)uracil + Riboflavin  (chloroplast)
   Genes: ATTsu_0_2G20550
   Rhea 20772, 20773; KEGG R00066; MetaNetX MNXR198700

Subsystem: MetaCyc:flavin biosynthesis I (bacteria and plants)